One subsystem of AGORA2 Peptoniphilus coxii DNF00729, a genome-scale metabolic model of Peptoniphilus coxii DNF00729, version 2.01: 8 reactions and 13 genes.
Reactions are grouped by the subsystem they have in other AGORA2 strains.

1. 4-amino-5-hydroxymethyl-2-methylpyrimidine synthetase
   5-amino-1-(5-phospho-D-ribosyl)imidazole + H2O -> 4-Amino-5-hydroxymethyl-2-methylpyrimidine + glycolaldehyde + 0.5 O2 + phosphate  (cytoplasm)
   Genes: HMPREF1863_RS00500

2. hydroxymethylpyrimidine kinase (ATP), EC 2.7.1.49
   4-Amino-5-hydroxymethyl-2-methylpyrimidine + ATP -> 4-Amino-2-methyl-5-phosphomethylpyrimidine + ADP + H+  (cytoplasm)
   Genes: HMPREF1863_RS00505

3. phosphomethylpyrimidine kinase, EC 2.7.4.7
   4-Amino-2-methyl-5-phosphomethylpyrimidine + ATP -> 2-Methyl-4-amino-5-hydroxymethylpyrimidine diphosphate + ADP  (cytoplasm)
   Genes: HMPREF1863_RS00505

4. thiamine-phosphate diphosphorylase, EC 2.5.1.3
   2-Methyl-4-amino-5-hydroxymethylpyrimidine diphosphate + 4-Methyl-5-(2-phosphoethyl)-thiazole + H+ -> Diphosphate + Thiamin monophosphate  (cytoplasm)
   Genes: HMPREF1863_RS00525 or HMPREF1863_RS00510

5. thiamine-phosphate kinase, EC 2.7.4.16
   ATP + Thiamin monophosphate -> ADP + Thiamine diphosphate  (cytoplasm)
   Genes: HMPREF1863_RS06890

6. hydroxyethylthiazole kinase, EC 2.7.1.50
   4-Methyl-5-(2-hydroxyethyl)-thiazole + ATP -> 4-Methyl-5-(2-phosphoethyl)-thiazole + ADP + H+  (cytoplasm)
   Genes: HMPREF1863_RS00515

7. thiazole phosphate synthesis
   ATP + L-cysteine + 1-deoxy-D-xylulose 5-phosphate + L-tyrosine -> 4-Hydroxy-benzyl alcohol + 4-Methyl-5-(2-phosphoethyl)-thiazole + L-alanine + AMP + CO2 + H2O + H+ + Diphosphate  (cytoplasm)
   Genes: unknown genes and HMPREF1863_RS00540 and HMPREF1863_RS00535 and (HMPREF1863_RS00340 or HMPREF1863_RS06260 or HMPREF1863_RS03925 or HMPREF1863_RS01330) and unknown gene

8. Thiamin Pyrophosphokinase (Ec 2.7.6.2)
   ATP + Thiamin -> AMP + H+ + Thiamine diphosphate  (cytoplasm)
   Genes: HMPREF1863_RS07440

Genes: HMPREF1863_RS00500, HMPREF1863_RS00515, HMPREF1863_RS00505, HMPREF1863_RS00540, HMPREF1863_RS00535, HMPREF1863_RS00340, HMPREF1863_RS06260, HMPREF1863_RS03925, HMPREF1863_RS01330, HMPREF1863_RS07440, HMPREF1863_RS06890, HMPREF1863_RS00525, HMPREF1863_RS00510

Subsystem: Thiamine metabolism